Reactions with no subsystem in Limosilactobacillus reuteri (part 2 of 2)
Subsystem of Lactobacillus reuteri strain 105p (Tjmoutinho/Lactobacillus), a genome-scale metabolic model of Limosilactobacillus reuteri. It holds 279 reactions and 202 genes.

140. beta-D-fructose-2,6-bisphosphate 2-phosphohydrolase (rxn00550_c), EC 3.1.3.46
   H2O + D-Fructose 2,6-bisphosphate <-> Phosphate + 2 H+ + D-fructose-6-phosphate  (cytosol)
   Genes: 1598_._335_._peg_._1440

141. Maltodextrin glucosidase (maltoheptaose) (rxn08936_c)
   H2O + Maltoheptaose <-> D-Glucose + Maltohexaose  (cytosol)
   Genes: 1598_._335_._peg_._1602

142. Gal-beta1->3GalNAc-beta1->4Gal-beta1->4Glc-beta1->1'Cer galactohydrolase (rxn03462_c), EC 3.2.1.23
   H2O + GA1 <-> Galactose + GA2  (cytosol)
   Genes: 1598_._335_._peg_._1881

143. ATP:nucleoside-phosphate phosphotransferase (rxn05814_c), EC 2.7.4.4
   ATP + Nucleoside phosphate <-> ADP + NDP  (cytosol)
   Genes: 1598_._335_._peg_._1852 or 1598_._335_._peg_._34

144. myristoyl-lipoteichoic acid synthesis (n=24), unlinked, D-alanine substituted (rxn10317_c)
   24 ATP + 24 D-Alanine + Myristoyllipoteichoic acid (n=24), linked, unsubstituted -> 24 PPi + 24 AMP + 50 H+ + Myristoyllipoteichoic acid (n=24), linked, D-alanine substituted  (cytosol)
   Genes: 1598_._335_._peg_._1981

145. L-Serine hydro-lyase (adding homocysteine) (rxn00953_c), EC 4.2.1.22
   L-Serine + Homocysteine <-> H2O + Cystathionine  (cytosol)
   Genes: 1598_._335_._peg_._1329 or 1598_._335_._peg_._1329

146. diacylglycerol kinase (n-C14:1) (rxn08296_c), EC 2.7.1.107
   ATP + 1,2-Diacyl-sn-glycerol ditetradec-7-enoyl <-> ADP + 1,2-ditetradec-7-enoyl-sn-glycerol 3-phosphate  (cytosol)
   Genes: 1598_._335_._peg_._1495

147. CDP-diacylglycerol synthetase (n-C14:1) (rxn08308_c), EC 2.7.7.41
   CTP + 1,2-ditetradec-7-enoyl-sn-glycerol 3-phosphate <-> PPi + H+ + CDP-1,2-ditetradec-7-enoylglycerol  (cytosol)
   Genes: 1598_._335_._peg_._696

148. O3-acetyl-L-serine:thiosulfate 2-amino-2-carboxyethyltransferase (reducing, L-cysteine-forming) (rxn05733_c), EC 2.5.1.47, 2.5.1.49
   H2S2O3 + O-Acetyl-L-serine + trdrd -> Acetate + H+ + Sulfite + L-Cysteine + trdox  (cytosol)
   Genes: 1598_._335_._peg_._165

149. quinone reductase (rxn08976_c), EC 1.6.5.2, 1.6.5.3
   NADH + H+ + 2-Demethylmenaquinone 8 -> NAD + 2-Demethylmenaquinol 8  (cytosol)
   Genes: 1598_._335_._peg_._1137

150. rxn03185 (rxn03185_c), EC 2.4.99.8
   CMP-N-acetylneuraminate + GD1a <-> CMP + H+ + GT1b  (cytosol)
   Genes: 1598_._335_._peg_._1847

151. rxn02687 (rxn02687_c), EC 1.1.1.379, 1.2.1.-
   NAD + (R)-Mandelate <-> NADH + H+ + Benzoylformate  (cytosol)
   Genes: 1598_._335_._peg_._633

152. 2-Aryl-2-methylmalonate carboxy-lyase (rxn03509_c), EC 4.1.1.76
   H+ + 2-Aryl-2-methylmalonate <-> CO2 + 2-Arylpropionate  (cytosol)
   Genes: 1598_._335_._peg_._1152

153. ATP:sedoheptulose 1-phosphotransferase (rxn02703_c), EC 2.7.1.3
   ATP + Volemulose <-> ADP + Sedoheptulose 1-phosphate  (cytosol)
   Genes: 1598_._335_._peg_._52

154. reduced-riboflavin:NAD+ oxidoreductase (rxn08521_c), EC 1.5.1.30, 1.5.1.41
   NADH + 2 H+ + Riboflavin <-> NAD + Reduced riboflavin  (cytosol)
   Genes: 1598_._335_._peg_._1844

155. 2-Acetolactate carboxy-lyase (rxn02113_c), EC 4.1.1.5
   H+ + ALCTT -> CO2 + ACTN  (cytosol)
   Genes: 1598_._335_._peg_._1553

156. NAD kinase (dTTP) (rxn10060_c), EC 2.7.1.23
   NAD + TTP <-> NADP + H+ + dTDP  (cytosol)
   Genes: 1598_._335_._peg_._2049

157. methionyl aminopeptidase (rxn12638_c)
   H2O + gly-pro-L -> Glycine + L-Proline  (cytosol)
   Genes: 1598_._335_._peg_._1100 or 1598_._335_._peg_._1840

158. lactate oxidation (rxn08792_c), EC 1.1.2.3
   L-Lactate + Ubiquinone-8 -> Pyruvate + Ubiquinol-8  (cytosol)
   Genes: 1598_._335_._peg_._1109 or 1598_._335_._peg_._1253 or 1598_._335_._peg_._1652 or 1598_._335_._peg_._2056 or 1598_._335_._peg_._2161 or 1598_._335_._peg_._461

159. 2-Acetolactate pyruvate-lyase (carboxylating) (rxn02185_c), EC 2.2.1.6
   TPP + ALCTT <-> Pyruvate + 2-Hydroxyethyl-ThPP  (cytosol)
   Genes: 1598_._335_._peg_._1554

160. isopentadecanoyl-Diacylglycerol kinase (rxn10256_c), EC 2.7.1.107
   ATP + 1,2-Diisopentadecanoyl-sn-glycerol <-> ADP + 1,2-diisopentadecanoyl-sn-glycerol 3-phosphate  (cytosol)
   Genes: 1598_._335_._peg_._1495

161. isopentadecanoyl-phosphatidate cytidylyltransferase (rxn10223_c), EC 2.7.7.41
   CTP + 1,2-diisopentadecanoyl-sn-glycerol 3-phosphate <-> PPi + H+ + CDP-1,2-diisopentadecanoylglycerol  (cytosol)
   Genes: 1598_._335_._peg_._696

162. Biuret amidohydrolase (rxn03848_c), EC 3.5.1.84
   H2O + H+ + Biuret <-> CO2 + NH3 + Urea  (cytosol)
   Genes: 1598_._335_._peg_._1041 or 1598_._335_._peg_._642

163. diacylglycerol kinase (n-C18:1) (rxn08300_c), EC 2.7.1.107
   ATP + 1,2-Diacyl-sn-glycerol dioctadec-11-enoyl <-> ADP + 1,2-dioctadec-11-enoyl-sn-glycerol 3-phosphate  (cytosol)
   Genes: 1598_._335_._peg_._1495

164. CDP-diacylglycerol synthetase (n-C18:1) (rxn08312_c), EC 2.7.7.41
   CTP + 1,2-dioctadec-11-enoyl-sn-glycerol 3-phosphate <-> PPi + H+ + CDP-1,2-dioctadec-11-enoylglycerol  (cytosol)
   Genes: 1598_._335_._peg_._696

165. diacylglycerol kinase (n-C16:0) (rxn08297_c), EC 2.7.1.107
   ATP + 1,2-Diacyl-sn-glycerol dihexadecanoyl <-> ADP + 1,2-dihexadecanoyl-sn-glycerol 3-phosphate  (cytosol)
   Genes: 1598_._335_._peg_._1495

166. CDP-diacylglycerol synthetase (n-C16:0) (rxn08309_c), EC 2.7.7.41
   CTP + 1,2-dihexadecanoyl-sn-glycerol 3-phosphate <-> PPi + H+ + CDP-1,2-dihexadecanoylglycerol  (cytosol)
   Genes: 1598_._335_._peg_._696

167. isopentadecanoyl-lipoteichoic acid synthesis (n=24), unlinked, D-alanine substituted (rxn10322_c)
   24 ATP + 24 D-Alanine + Isopentadecanoyllipoteichoic acid (n=24), linked, unsubstituted -> 24 PPi + 24 AMP + 48 H+ + Isopentadecanoyllipoteichoic acid (n=24), linked, D-alanine substituted  (cytosol)
   Genes: 1598_._335_._peg_._1981

168. 14-methyl-trans-pentadec-2-enoyl-ACP:NAD+ oxidoreductase (A-specific) (rxn05450_c), EC 1.3.1.0
   NADH + H+ + 14-methyl-trans-pentadec-2-enoyl-ACP -> NAD + 14-methyl-pentadecanoyl-ACP  (cytosol)
   Genes: 1598_._335_._peg_._549 or 1598_._335_._peg_._550

169. Undecaprenyl-diphospho-N-acetylmuramoyl-(N-acetylglucosamine)- (rxn03406_c), EC 6.3.1.2
   ATP + NH3 + Undecaprenyl-diphospho-N-acetylmuramoyl-(N-acetylglucosamine)-L-alanyl-D-glutamyl-L-lysyl-D-alanyl-D-alanine -> ADP + Phosphate + H+ + Undecaprenyl-diphospho-N-acetylmuramoyl-(N-acetylglucosamine)-L-alanyl-D-glutaminyl-L-lysyl-D-alanyl-D-alanine  (cytosol)
   Genes: 1598_._335_._peg_._1019

170. 10-methyl-trans-undec-2-enoyl-ACP:NAD+ oxidoreductase (A-specific) (rxn05448_c), EC 1.3.1.0
   NADH + H+ + 10-methyl-trans-undec-2-enoyl-ACP -> NAD + 10-methyl-undecanoyl-ACP  (cytosol)
   Genes: 1598_._335_._peg_._549 or 1598_._335_._peg_._550

171. 10-methyl-undecanoyl-ACP:malonyl-[acyl-carrier-protein] C-acyltransferase (decarboxylating) (rxn05425_c), EC 2.3.1.0
   Malonyl-acyl-carrierprotein- + 10-methyl-undecanoyl-ACP -> CO2 + ACP + 12-methyl-3-oxo-tridecanoyl-ACP  (cytosol)
   Genes: (1598_._335_._peg_._537 or 1598_._335_._peg_._538) and 1598_._335_._peg_._542

172. 6-methyl-trans-hept-2-enoyl-ACP:NAD+ oxidoreductase (A-specific) (rxn05446_c), EC 1.3.1.0
   NADH + H+ + 6-methyl-trans-hept-2-enoyl-ACP -> NAD + 6-methyl-heptanoyl-ACP  (cytosol)
   Genes: 1598_._335_._peg_._549 or 1598_._335_._peg_._550

173. 6-methyl-heptanoyl-ACP:malonyl-[acyl-carrier-protein] C-acyltransferase (decarboxylating) (rxn05417_c), EC 2.3.1.0
   Malonyl-acyl-carrierprotein- + 6-methyl-heptanoyl-ACP -> CO2 + ACP + 8-methyl-3-oxo-nonanoyl-ACP  (cytosol)
   Genes: (1598_._335_._peg_._537 or 1598_._335_._peg_._538) and 1598_._335_._peg_._542

174. guanylate kinase (GMP:dATP) (rxn09562_c)
   H+ + dATP + GMP <-> GDP + dADP  (cytosol)
   Genes: 1598_._335_._peg_._1852 or 1598_._335_._peg_._34

175. rxn03282 (rxn03282_c), EC 1.1.1.1
   NAD + 5beta-Cholestane-3alpha,7alpha,26-triol <-> NADH + H+ + 3alpha,7alpha-Dihydroxy-5beta-cholestan-26-al  (cytosol)
   Genes: 1598_._335_._peg_._2075 or 1598_._335_._peg_._2114 or 1598_._335_._peg_._474 or 1598_._335_._peg_._491

176. Isomaltose 6-alpha-D-glucanohydrolase (rxn01259_c), EC 3.2.1.10
   H2O + Brachiose -> 2 D-Glucose  (cytosol)
   Genes: 1598_._335_._peg_._1602

177. RNA transcription (rxn13784_c)
   -> RNA transcription  (cytosol)
   Genes: 1598_._335_._peg_._1489 and 1598_._335_._peg_._1510 and 1598_._335_._peg_._1869 and 1598_._335_._peg_._2118 and 1598_._335_._peg_._2119 and 1598_._335_._peg_._2217 and 1598_._335_._peg_._2218 and 1598_._335_._peg_._2238 and 1598_._335_._peg_._701

178. 3-Phospho-D-erythronate hydro-lyase (rxn02936_c), EC 4.2.1.11
   3-Phospho-D-erythronate <-> H2O + Phosphoenol-4-deoxy-3-tetrulosonate  (cytosol)
   Genes: 1598_._335_._peg_._774

179. N-Methylhexanamide amidohydrolase (rxn02584_c), EC 3.5.1.39
   H2O + N-Methylhexanamide <-> Methanamine + Hexanoate  (cytosol)
   Genes: 1598_._335_._peg_._265

180. alpha-D-Hexose 1-phosphate 1,6-phosphomutase (rxn02379_c), EC 5.4.2.2
   alpha-D-Hexose 1-phosphate <-> alpha-D-Hexose 6-phosphate  (cytosol)
   Genes: 1598_._335_._peg_._764

181. Acetyl-CoA:maltose O-acetyltransferase (rxn01133_c), EC 2.3.1.79
   Acetyl-CoA + Maltose -> CoA + Acetyl-maltose  (cytosol)
   Genes: 1598_._335_._peg_._1163

182. isotetradecanoyl-lipoteichoic acid synthesis (n=24), unlinked, D-alanine substituted (rxn10321_c)
   24 ATP + 24 D-Alanine + Isotetradecanoyllipoteichoic acid (n=24), linked, unsubstituted -> 24 PPi + 24 AMP + 48 H+ + Isotetradecanoyllipoteichoic acid (n=24), linked, D-alanine substituted  (cytosol)
   Genes: 1598_._335_._peg_._1981

183. aminopeptidase (rxn12643_c), EC 3.4.13.18
   H2O + Ala-Leu -> L-Alanine + L-Leucine  (cytosol)
   Genes: 1598_._335_._peg_._1100 or 1598_._335_._peg_._1840

184. Secondary_alcohol:NAD+ oxidoreductase (rxn05872_c), EC 1.1.1.1
   NAD + Secondary alcohol <-> NADH + H+ + Ketone  (cytosol)
   Genes: 1598_._335_._peg_._2075 or 1598_._335_._peg_._2114 or 1598_._335_._peg_._474 or 1598_._335_._peg_._491

185. myristoyl-lipoteichoic acid synthesis (n=24), linked, glucose substituted (rxn10299_c), EC 2.4.1.52
   24 UDP-glucose + Myristoyllipoteichoic acid (n=24), linked, unsubstituted <-> 24 UDP + Myristoyllipoteichoic acid (n=24), linked, glucose substituted  (cytosol)
   Genes: 1598_._335_._peg_._1605

186. Protein biosynthesis (rxn13782_c)
   -> Protein biosynthesis  (cytosol)
   Genes: (1598_._335_._peg_._1027 or 1598_._335_._peg_._321) and (1598_._335_._peg_._1523 or 1598_._335_._peg_._215) and 1598_._335_._peg_._1010 and 1598_._335_._peg_._1018 and 1598_._335_._peg_._1034 and 1598_._335_._peg_._1035 and 1598_._335_._peg_._1142 and 1598_._335_._peg_._1146 and 1598_._335_._peg_._1415 and 1598_._335_._peg_._1416 and 1598_._335_._peg_._1417 and 1598_._335_._peg_._1491 and 1598_._335_._peg_._1492 and 1598_._335_._peg_._1503 and 1598_._335_._peg_._1504 and 1598_._335_._peg_._1509 and 1598_._335_._peg_._1511 and 1598_._335_._peg_._1512 and 1598_._335_._peg_._1513 and 1598_._335_._peg_._1517 and 1598_._335_._peg_._1518 and 1598_._335_._peg_._1519 and 1598_._335_._peg_._1520 and 1598_._335_._peg_._1521 and 1598_._335_._peg_._1522 and 1598_._335_._peg_._1524 and 1598_._335_._peg_._1525 and 1598_._335_._peg_._1526 and 1598_._335_._peg_._1527 and 1598_._335_._peg_._1528 and 1598_._335_._peg_._1529 and 1598_._335_._peg_._1530 and 1598_._335_._peg_._1531 and 1598_._335_._peg_._1532 and 1598_._335_._peg_._1533 and 1598_._335_._peg_._1534 and 1598_._335_._peg_._1535 and 1598_._335_._peg_._1536 and 1598_._335_._peg_._1537 and 1598_._335_._peg_._1538 and 1598_._335_._peg_._1589 and 1598_._335_._peg_._1661 and 1598_._335_._peg_._1664 and 1598_._335_._peg_._1761 and 1598_._335_._peg_._1836 and 1598_._335_._peg_._1838 and 1598_._335_._peg_._1856 and 1598_._335_._peg_._1863 and 1598_._335_._peg_._1874 and 1598_._335_._peg_._1879 and 1598_._335_._peg_._1958 and 1598_._335_._peg_._1963 and 1598_._335_._peg_._1996 and 1598_._335_._peg_._2016 and 1598_._335_._peg_._2023 and 1598_._335_._peg_._2054 and 1598_._335_._peg_._2122 and 1598_._335_._peg_._2123 and 1598_._335_._peg_._2226 and 1598_._335_._peg_._2228 and 1598_._335_._peg_._2230 and 1598_._335_._peg_._2237 and 1598_._335_._peg_._276 and 1598_._335_._peg_._311 and 1598_._335_._peg_._317 and 1598_._335_._peg_._324 and 1598_._335_._peg_._432 and 1598_._335_._peg_._613 and 1598_._335_._peg_._659 and 1598_._335_._peg_._660 and 1598_._335_._peg_._691 and 1598_._335_._peg_._881 and 1598_._335_._peg_._882 and 1598_._335_._peg_._892 and 1598_._335_._peg_._984

187. isohexadecanoyl-Diacylglycerol kinase (rxn10258_c), EC 2.7.1.107
   ATP + 1,2-Diisohexadecanoyl-sn-glycerol <-> ADP + 1,2-diisohexadecanoyl-sn-glycerol 3-phosphate  (cytosol)
   Genes: 1598_._335_._peg_._1495

188. isohexadecanoyl-phosphatidate cytidylyltransferase (rxn10225_c), EC 2.7.7.41
   CTP + 1,2-diisohexadecanoyl-sn-glycerol 3-phosphate <-> PPi + H+ + CDP-1,2-diisohexadecanoylglycerol  (cytosol)
   Genes: 1598_._335_._peg_._696

189. palmitoyl-lipoteichoic acid synthesis (n=24), unlinked, D-alanine substituted (rxn10316_c)
   24 ATP + 24 D-Alanine + Palmitoyllipoteichoic acid (n=24), linked, unsubstituted -> 24 PPi + 24 AMP + 48 H+ + Palmitoyllipoteichoic acid (n=24), linked, D-alanine substituted  (cytosol)
   Genes: 1598_._335_._peg_._1981

190. isohexadecanoyl-lipoteichoic acid synthesis (n=24), unlinked, D-alanine substituted (rxn10324_c)
   24 ATP + 24 D-Alanine + Isohexadecanoyllipoteichoic acid (n=24), linked, unsubstituted -> 24 PPi + 24 AMP + 48 H+ + Isohexadecanoyllipoteichoic acid (n=24), linked, D-alanine substituted  (cytosol)
   Genes: 1598_._335_._peg_._1981

191. Maltodextrin glucosidase (dextrin) (rxn09989_c)
   5 H2O + Dextrin -> 6 D-Glucose  (cytosol)
   Genes: 1598_._335_._peg_._1602

192. anteisopentadecanoyl-lipoteichoic acid synthesis (n=24), linked, glucose substituted (rxn10305_c), EC 2.4.1.52
   24 UDP-glucose + Anteisopentadecanoyllipoteichoic acid (n=24), linked, unsubstituted <-> 24 UDP + Anteisopentadecanoyllipoteichoic acid (n=24), linked, glucose substituted  (cytosol)
   Genes: 1598_._335_._peg_._1605

193. UDPglucosamine 4-epimerase (rxn02737_c), EC 5.1.3.16
   UDP-glucosamine <-> UDP-galactosamine  (cytosol)
   Genes: 1598_._335_._peg_._509

194. O-Acylcarnitine acylhydrolase (rxn06062_c), EC 3.1.1.28
   H2O + O-Acylcarnitine <-> Carboxylic acid + H+ + Carnitine  (cytosol)
   Genes: 1598_._335_._peg_._592

195. rxn07056 (rxn07056_c), EC 3.5.1.1, 3.5.1.12, 3.5.1.19
   H2O + Amide <-> NH3 + Carboxylic acid  (cytosol)
   Genes: 1598_._335_._peg_._1666

196. ATP:erythritol 4-phosphotransferase (rxn01754_c), EC 2.7.1.27
   ATP + Phycite <-> ADP + D-Erythritol 4-phosphate  (cytosol)
   Genes: 1598_._335_._peg_._240

197. 3-Oxooctodecanoyl-ACP:malonyl-[acyl-carrier-protein] C-acyltransferase (decarboxylating) (rxn05460_c), EC 2.3.1.0
   hexadecanoyl-acp + Malonyl-acyl-carrierprotein- -> CO2 + ACP + 3-Oxooctodecanoyl-ACP  (cytosol)
   Genes: (1598_._335_._peg_._537 or 1598_._335_._peg_._538) and 1598_._335_._peg_._542

198. rxn04132 (rxn04132_c)
   H2O + 5-Hydroxyisourate -> CO2 + H+ + (R)-Allantoin  (cytosol)

199. ATP:viomycin O-phosphotransferase (rxn02576_c), EC 2.7.1.103
   ATP + Viomycin <-> ADP + H+ + O-Phosphoviomycin  (cytosol)
   Genes: 1598_._335_._peg_._1495

200. anteisopentadecanoyl-Diacylglycerol kinase (rxn10257_c), EC 2.7.1.107
   ATP + 1,2-Dianteisopentadecanoyl-sn-glycerol <-> ADP + 1,2-dianteisopentadecanoyl-sn-glycerol 3-phosphate  (cytosol)
   Genes: 1598_._335_._peg_._1495

201. anteisopentadecanoyl-phosphatidate cytidylyltransferase (rxn10224_c), EC 2.7.7.41
   CTP + 1,2-dianteisopentadecanoyl-sn-glycerol 3-phosphate <-> PPi + H+ + CDP-1,2-dianteisopentadecanoylglycerol  (cytosol)
   Genes: 1598_._335_._peg_._696

202. anteisopentadecanoyl-lipoteichoic acid synthesis (n=24), unlinked, D-alanine substituted (rxn10323_c)
   24 ATP + 24 D-Alanine + Anteisopentadecanoyllipoteichoic acid (n=24), linked, unsubstituted -> 24 PPi + 24 AMP + 47 H+ + Anteisopentadecanoyllipoteichoic acid (n=24), linked, D-alanine substituted  (cytosol)
   Genes: 1598_._335_._peg_._1981

203. Se-Adenosylselenohomocysteine hydrolase (rxn03378_c), EC 3.3.1.1
   H2O + Se-Adenosylselenohomocysteine <-> Adenosine + Selenohomocysteine  (cytosol)
   Genes: 1598_._335_._peg_._1953

204. L-Serine hydro-lyase (adding homocysteine) (rxn03380_c), EC 4.2.1.22
   L-Serine + Selenohomocysteine <-> H2O + Selenocystathionine  (cytosol)
   Genes: 1598_._335_._peg_._1329

205. ATP:protein-L-histidine N(pi)-phosphotransferase (rxn06197_c), EC 2.7.13.1
   ATP + Protein histidine <-> ADP + H+ + Protein N-pros-phosphohistidine  (cytosol)
   Genes: 1598_._335_._peg_._303 or 1598_._335_._peg_._897

206. isotetradecanoyl-lipoteichoic acid synthesis (n=24), linked, glucose substituted (rxn10303_c), EC 2.4.1.52
   24 UDP-glucose + Isotetradecanoyllipoteichoic acid (n=24), linked, unsubstituted <-> 24 UDP + Isotetradecanoyllipoteichoic acid (n=24), linked, glucose substituted  (cytosol)
   Genes: 1598_._335_._peg_._1605

207. rxn06750 (rxn06750_c), EC 2.4.99.8
   CMP-N-acetylneuraminate + GM2 <-> CMP + H+ + GD2  (cytosol)
   Genes: 1598_._335_._peg_._1847

208. 4-methyl-trans-pent-2-enoyl-ACP:NAD+ oxidoreductase (A-specific) (rxn05445_c), EC 1.3.1.0
   NADH + H+ + 4-methyl-trans-pent-2-enoyl-ACP -> NAD + 4-methyl-pentanoyl-ACP  (cytosol)
   Genes: 1598_._335_._peg_._549 or 1598_._335_._peg_._550

209. 4-methyl-pentanoyl-ACP:malonyl-[acyl-carrier-protein] C-acyltransferase (decarboxylating) (rxn05413_c), EC 2.3.1.0
   Malonyl-acyl-carrierprotein- + 4-methyl-pentanoyl-ACP -> CO2 + ACP + 6-methyl-3-oxo-heptanoyl-ACP  (cytosol)
   Genes: (1598_._335_._peg_._537 or 1598_._335_._peg_._538) and 1598_._335_._peg_._542

210. 12-methyl-trans-tridec-2-enoyl-ACP:NAD+ oxidoreductase (A-specific) (rxn05449_c), EC 1.3.1.0
   NADH + H+ + 12-methyl-trans-tridec-2-enoyl-ACP -> NAD + 12-methyl-tridecanoyl-ACP  (cytosol)
   Genes: 1598_._335_._peg_._549 or 1598_._335_._peg_._550

211. 12-methyl-tridecanoyl-ACP:malonyl-[acyl-carrier-protein] C-acyltransferase (decarboxylating) (rxn05429_c), EC 2.3.1.0
   Malonyl-acyl-carrierprotein- + 12-methyl-tridecanoyl-ACP -> CO2 + ACP + 14-methyl-3-oxo-pentadecanoyl-ACP  (cytosol)
   Genes: (1598_._335_._peg_._537 or 1598_._335_._peg_._538) and 1598_._335_._peg_._542

212. [Protein]-L-serine epimerase (rxn06870_c), EC 5.1.1.16
   Protein serine <-> [Protein]-D-serine  (cytosol)
   Genes: 1598_._335_._peg_._284

213. CMP-N-acetylneuraminate:alpha-N-acetylneuraminyl-2,3-beta-D-galactoside alpha-2,8-N-acetylneuraminyltransferase (rxn06728_c), EC 2.4.99.8
   CMP-N-acetylneuraminate + alpha-N-Acetylneuraminyl-2,3-beta-D-galactosyl-R <-> CMP + H+ + alpha-N-Acetylneuraminyl-2,8-alpha-N-acetylneuraminyl-2,3-beta-D- galactosyl-R  (cytosol)
   Genes: 1598_._335_._peg_._1847

214. isohexadecanoyl-lipoteichoic acid synthesis (n=24), linked, glucose substituted (rxn10306_c), EC 2.4.1.52
   24 UDP-glucose + Isohexadecanoyllipoteichoic acid (n=24), linked, unsubstituted <-> 24 UDP + Isohexadecanoyllipoteichoic acid (n=24), linked, glucose substituted  (cytosol)
   Genes: 1598_._335_._peg_._1605

215. Lysolecithin 2,3-acylmutase (rxn02391_c), EC 5.4.1.1
   3-Lysolecithin <-> 2-Lysolecithin  (cytosol)
   Genes: 1598_._335_._peg_._117 or 1598_._335_._peg_._1241

216. 3-Hydroxy-2-methylpropanoate:NAD+ oxidoreductase (rxn01480_c), EC 1.1.1.31
   NAD + 3-Hydroxyisobutyrate <-> NADH + H+ + 3-Oxo-2-methylpropanoate  (cytosol)
   Genes: 1598_._335_._peg_._1582

217. Dihydrolipoamide:NAD+ oxidoreductase (rxn01241_c), EC 1.8.1.4
   NAD + Dihydrolipoamide <-> NADH + H+ + Lipoamide  (cytosol)
   Genes: 1598_._335_._peg_._646 or 1598_._335_._peg_._1274

218. diacylglycerol kinase (n-C12:0) (rxn08294_c), EC 2.7.1.107
   ATP + 1,2-Diacyl-sn-glycerol didodecanoyl <-> ADP + 1,2-didodecanoyl-sn-glycerol 3-phosphate  (cytosol)
   Genes: 1598_._335_._peg_._1495

219. CDP-diacylglycerol synthetase (n-C12:0) (rxn08306_c), EC 2.7.7.41
   CTP + 1,2-didodecanoyl-sn-glycerol 3-phosphate <-> PPi + H+ + CDP-1,2-didodecanoylglycerol  (cytosol)
   Genes: 1598_._335_._peg_._696

220. glucosyltransferase III (LPS core synthesis) (rxn08620_c)
   UDP-glucose + glucosyl-galactosyl-glucosyl-inner core oligosaccharide lipid A <-> UDP + glucosyl-glucosyl-galactosyl-glucosyl-inner core oligosaccharide lipid A  (cytosol)
   Genes: 1598_._335_._peg_._2132

221. 8-methyl-trans-non-2-enoyl-ACP:NAD+ oxidoreductase (A-specific) (rxn05447_c), EC 1.3.1.0
   NADH + H+ + 8-methyl-trans-non-2-enoyl-ACP -> NAD + 8-methyl-nonanoyl-ACP  (cytosol)
   Genes: 1598_._335_._peg_._549 or 1598_._335_._peg_._550

222. 8-methyl-nonanoyl-ACP:malonyl-[acyl-carrier-protein] C-acyltransferase (decarboxylating) (rxn05421_c), EC 2.3.1.0
   Malonyl-acyl-carrierprotein- + 8-methyl-nonanoyl-ACP -> CO2 + ACP + 10-methyl-3-oxo-undecanoyl-ACP  (cytosol)
   Genes: (1598_._335_._peg_._537 or 1598_._335_._peg_._538) and 1598_._335_._peg_._542

223. Undecaprenyl-diphospho-N-acetylmuramoyl-(N-acetylglucosamine)- (rxn03409_c), EC 6.3.1.2
   ATP + NH3 + Undecaprenyl-diphospho-N-acetylmuramoyl--N-acetylglucosamine-L-ala-D-glu-meso-2-6-diaminopimeloyl-D-ala-D-ala -> ADP + Phosphate + H+ + Undecaprenyl-diphospho-N-acetylmuramoyl-(N-acetylglucosamine)-L-alanyl-D-glutaminyl-meso-2,6-diaminopimeloyl-D-alanyl-D-alanine  (cytosol)
   Genes: 1598_._335_._peg_._1019

224. adenylate kinase (Inorganic triphosphate) (rxn10052_c)
   AMP + Triphosphate <-> ADP + PPi  (cytosol)
   Genes: 1598_._335_._peg_._1515

225. rxn04133 (rxn04133_c)
   H2O + 5-Hydroxyisourate -> CO2 + H+ + Allantoin  (cytosol)

226. Acetamide amidohydrolase (rxn00231_c), EC 3.5.1.4
   H2O + Acetamide -> NH3 + Acetate  (cytosol)
   Genes: 1598_._335_._peg_._516

227. hydrogen peroxide reductase (thioredoxin) (rxn09296_c), EC 1.11.1.-
   H2O2 + trdrd -> 2 H2O + trdox  (cytosol)
   Genes: Thioredoxin or Thioredoxin

228. trans-Octodec-2-enoyl-ACP:NAD+ oxidoreductase (A-specific) (rxn05464_c), EC 1.3.1.0
   NADH + H+ + trans-Octodec-2-enoyl-ACP -> NAD + Octodecanoyl-ACP  (cytosol)
   Genes: 1598_._335_._peg_._549 or 1598_._335_._peg_._550

229. isotetradecanoyl-Diacylglycerol kinase (rxn10255_c), EC 2.7.1.107
   ATP + 1,2-Diisotetradecanoyl-sn-glycerol <-> ADP + 1,2-diisotetradecanoyl-sn-glycerol 3-phosphate  (cytosol)
   Genes: 1598_._335_._peg_._1495

230. isotetradecanoyl-phosphatidate cytidylyltransferase (rxn10222_c), EC 2.7.7.41
   CTP + 1,2-diisotetradecanoyl-sn-glycerol 3-phosphate <-> PPi + H+ + CDP-1,2-diisotetradecanoylglycerol  (cytosol)
   Genes: 1598_._335_._peg_._696

231. rxn06759 (rxn06759_c), EC 2.4.99.8
   CMP-N-acetylneuraminate + GM1 <-> CMP + H+ + GD1b  (cytosol)
   Genes: 1598_._335_._peg_._1847

232. diacylglycerol kinase (n-C14:0) (rxn08295_c), EC 2.7.1.107
   ATP + 1,2-Diacyl-sn-glycerol ditetradecanoyl <-> ADP + 1,2-ditetradecanoyl-sn-glycerol 3-phosphate  (cytosol)
   Genes: 1598_._335_._peg_._1495

233. CDP-diacylglycerol synthetase (n-C14:0) (rxn08307_c), EC 2.7.7.41
   CTP + 1,2-ditetradecanoyl-sn-glycerol 3-phosphate <-> PPi + H+ + CDP-1,2-ditetradecanoylglycerol  (cytosol)
   Genes: 1598_._335_._peg_._696

234. 2-dehydropantoate formaldehyde-lyase (3-methyl-2-oxobutanoate-forming) (rxn00905_c), EC 2.1.2.11, 4.1.2.12
   2-Dehydropantoate <-> Formaldehyde + 3-Methyl-2-oxobutanoate  (cytosol)
   Genes: 1598_._335_._peg_._1542

235. formaldehyde:NAD+ oxidoreductase (mycothiol-formylating) (rxn03618_c), EC 1.2.1.-, 1.2.1.66
   NAD + Formaldehyde + Mycothiol <-> NADH + H+ + S-Formylmycothiol  (cytosol)
   Genes: 1598_._335_._peg_._633

236. diacylglycerol kinase (n-C16:1) (rxn08298_c), EC 2.7.1.107
   ATP + 1,2-Diacyl-sn-glycerol dihexadec-9-enoyl <-> ADP + 1,2-dihexadec-9-enoyl-sn-glycerol 3-phosphate  (cytosol)
   Genes: 1598_._335_._peg_._1495

237. CDP-diacylglycerol synthetase (n-C16:1) (rxn08310_c), EC 2.7.7.41
   CTP + 1,2-dihexadec-9-enoyl-sn-glycerol 3-phosphate <-> PPi + H+ + CDP-1,2-dihexadec-9-enoylglycerol  (cytosol)
   Genes: 1598_._335_._peg_._696

238. trans-hexaprenyltranstransferase (rxn03891_c), EC 2.5.1.-, 2.5.1.30
   Isopentenyldiphosphate + all-trans-Hexaprenyl diphosphate -> PPi + H+ + all-trans-Heptaprenyl diphosphate  (cytosol)

239. rxn12008 (rxn12008_c), EC 2.5.1.-
   Isopentenyldiphosphate + all-trans-Heptaprenyl diphosphate -> PPi + H+ + Farnesylfarnesylgeraniol  (cytosol)

240. Lysophospholipase L2 (2-acylglycerophosphoglycerol, n-C18:0) (rxn08850_c), EC 3.1.1.5
   H+ + ocdca + Glycerophosphoglycerol -> H2O + 2-Acyl-sn-glycero-3-phosphoglycerol octadecanoyl  (cytosol)

241. Phospholipase A1 (phosphatidylglycerol, n-C18:0) (periplasm) (rxn09142_c), EC 3.1.1.32
   H+ + ocdca + 2-Acyl-sn-glycero-3-phosphoglycerol octadecanoyl -> H2O + Phosphatidylglycerol dioctadecanoyl  (cytosol)

242. stearoyl-cardiolipin synthase (rxn10336_c)
   2 Phosphatidylglycerol dioctadecanoyl -> Glycerol + Stearoylcardiolipin (B. subtilis)  (cytosol)

243. TECA4S (rxn10197_c)
   H2O + 30 UDP-glucose + 30 UDP-N-acetyl-D-galactosamine -> 30 UDP + 30 H+ + 30 UMP + tcam  (cytosol)

244. Adenosine 3',5'-bisphosphate 3'-phosphohydrolase (rxn00137_c), EC 3.1.3.7
   H2O + Adenosine 3-5-bisphosphate -> Phosphate + AMP  (cytosol)

245. CDP-glycerol:poly(glycerophosphate) glycerophosphotransferase (rxn10192_c), EC 2.7.8.12
   45 CDPglycerol + N-Acetyl-beta-D-mannosaminyl-1,4-N-acetyl-D- glucosaminyldiphosphoundecaprenol -> 45 CMP + 45 H+ + Prenol-45n teichoic acid  (cytosol)

246. Poly(glycerol-phosphate) alpha-glucosyltransferase (rxn10193_c), EC 2.4.1.52
   45 UDP-glucose + Prenol-45n teichoic acid <-> 45 UDP + Prenol-45n teichoic acid-glucose substituted  (cytosol)
   Genes: 1598_._335_._peg_._1605

247. D-alanine-poly(phosphoribitol) ligase (rxn10191_c), EC 6.1.1.13
   45 ATP + 45 D-Alanine + Prenol-45n teichoic acid -> 45 PPi + 45 AMP + 90 H+ + Prenol-45n teichoic acid-alanine substituted  (cytosol)
   Genes: 1598_._335_._peg_._1978 and 1598_._335_._peg_._1979 and 1598_._335_._peg_._1981

248. Lysophospholipase L2 (2-acylglycerophosphoethanolamine, n-C18:0) (rxn08843_c), EC 3.1.1.5
   H+ + Glycerophosphoethanolamine + ocdca -> H2O + 2-Acyl-sn-glycero-3-phosphoethanolamine (n-C18:0)  (cytosol)

249. Phospholipase A1 (phosphatidylethanolamine, n-C18:0) (periplasm) (rxn09135_c), EC 3.1.1.32
   H+ + ocdca + 2-Acyl-sn-glycero-3-phosphoethanolamine (n-C18:0) -> H2O + phosphatidylethanolamine dioctadecanoyl  (cytosol)

250. 2-octaprenylphenol hydroxylase (rxn12225_c)
   O2 + 2 2-Octaprenylphenol -> 2 2-Octaprenyl-6-hydroxyphenol  (cytosol)

251. acyl-CoA dehydrogenase (isovaleryl-CoA) (rxn13659_c), EC 1.3.99.10
   NADH + H+ + Dimethylacryloyl-CoA -> NAD + Isovaleryl-CoA  (cytosol)

252. 2-octaprenyl-6-methoxyphenol hydroxylase (rxn12224_c)
   O2 + 2-Octaprenyl-6-methoxyphenol -> H2O + 2-Octaprenyl-6-methoxy-1,4-benzoquinone  (cytosol)

253. stearoyl-UDP-glucosyltransferase (monoglucosyl) (rxn10282_c)
   UDP-glucose + 1,2-Diacyl-sn-glycerol dioctadecanoyl -> UDP + Monoglucosyl-1,2 distearoylglycerol  (cytosol)

254. stearoyl-UDP-glucosyltransferase (diglucosyl) (rxn10273_c)
   UDP-glucose + Monoglucosyl-1,2 distearoylglycerol -> UDP + Diglucosyl-1,2 distearoylglycerol  (cytosol)

255. stearoyl-lipoteichoic acid synthesis (n=24), linked, unsubstituted (rxn10291_c), EC 2.7.8.12
   24 CDPglycerol + Diglucosyl-1,2 distearoylglycerol -> 24 CMP + 24 H+ + Stearoyllipoteichoic acid (n=24), linked, unsubstituted  (cytosol)

256. stearoyl-lipoteichoic acid synthesis (n=24), linked, glucose substituted (rxn10300_c), EC 2.4.1.52
   24 UDP-glucose + Stearoyllipoteichoic acid (n=24), linked, unsubstituted <-> 24 UDP + Stearoyllipoteichoic acid (n=24), linked, glucose substituted  (cytosol)
   Genes: 1598_._335_._peg_._1605

257. stearoyl-lipoteichoic acid synthesis (n=24), unlinked, D-alanine substituted (rxn10318_c)
   24 ATP + 24 D-Alanine + Stearoyllipoteichoic acid (n=24), linked, unsubstituted -> 24 PPi + 24 AMP + 48 H+ + Stearoyllipoteichoic acid (n=24), linked, D-alanine substituted  (cytosol)
   Genes: 1598_._335_._peg_._1981

258. stearoyl-lipoteichoic acid synthesis (n=24), linked, N-acetylglucosamine substituted (rxn10309_c), EC 2.7.8.-
   24 UDP-N-acetylglucosamine + Stearoyllipoteichoic acid (n=24), linked, unsubstituted -> 24 UDP + Stearoyllipoteichoic acid (n=24), linked, N-acetyl-D-glucosamine  (cytosol)

259. isoheptadecanoyl-UDP-glucosyltransferase (monoglucosyl) (rxn10283_c)
   UDP-glucose + 1,2-Diisoheptadecanoyl-sn-glycerol -> UDP + Monoglucosyl-1,2 diisoheptadecanoylglycerol  (cytosol)

260. isoheptadecanoyl-UDP-glucosyltransferase (diglucosyl) (rxn10274_c)
   UDP-glucose + Monoglucosyl-1,2 diisoheptadecanoylglycerol -> UDP + Diglucosyl-1,2 diisoheptadecanoylglycerol  (cytosol)

261. isoheptadecanoyl-lipoteichoic acid synthesis (n=24), linked, unsubstituted (rxn10292_c), EC 2.7.8.12
   24 CDPglycerol + Diglucosyl-1,2 diisoheptadecanoylglycerol -> 24 CMP + 24 H+ + Isoheptadecanoyllipoteichoic acid (n=24), linked, unsubstituted  (cytosol)

262. isoheptadecanoyl-lipoteichoic acid synthesis (n=24), linked, glucose substituted (rxn10301_c), EC 2.4.1.52
   24 UDP-glucose + Isoheptadecanoyllipoteichoic acid (n=24), linked, unsubstituted <-> 24 UDP + Isoheptadecanoyllipoteichoic acid (n=24), linked, glucose substituted  (cytosol)
   Genes: 1598_._335_._peg_._1605

263. isoheptadecanoyl-lipoteichoic acid synthesis (n=24), unlinked, D-alanine substituted (rxn10319_c)
   24 ATP + 24 D-Alanine + Isoheptadecanoyllipoteichoic acid (n=24), linked, unsubstituted -> 24 PPi + 24 AMP + 48 H+ + Isoheptadecanoyllipoteichoic acid (n=24), linked, D-alanine substituted  (cytosol)
   Genes: 1598_._335_._peg_._1981

264. isoheptadecanoyl-lipoteichoic acid synthesis (n=24), linked, N-acetylglucosamine substituted (rxn10310_c), EC 2.7.8.-
   24 UDP-N-acetylglucosamine + Isoheptadecanoyllipoteichoic acid (n=24), linked, unsubstituted -> 24 UDP + Isoheptadecanoyllipoteichoic acid (n=24), linked, N-acetyl-D-glucosamine  (cytosol)

265. (S)-2-methylbutanoyl-CoA:oxygen 2,3-oxidoreductase (rxn02268_c), EC 1.3.99.2
   2 H2O + 2 Tiglyl-CoA -> O2 + 2 2-Methylbutyryl-CoA  (cytosol)

266. anteisoheptadecanoyl-UDP-glucosyltransferase (monoglucosyl) (rxn10284_c)
   UDP-glucose + 1,2-Dianteisoheptadecanoyl-sn-glycerol -> UDP + Monoglucosyl-1,2 dianteisoheptadecanoylglycerol  (cytosol)

267. anteisoheptadecanoyl-UDP-glucosyltransferase (diglucosyl) (rxn10275_c)
   UDP-glucose + Monoglucosyl-1,2 dianteisoheptadecanoylglycerol -> UDP + Diglucosyl-1,2 dianteisoheptadecanoylglycerol  (cytosol)

268. anteisoheptadecanoyl-lipoteichoic acid synthesis (n=24), linked, unsubstituted (rxn10293_c), EC 2.7.8.12
   24 CDPglycerol + Diglucosyl-1,2 dianteisoheptadecanoylglycerol -> 24 CMP + 24 H+ + Anteisoheptadecanoyllipoteichoic acid (n=24), linked, unsubstituted  (cytosol)

269. anteisoheptadecanoyl-lipoteichoic acid synthesis (n=24), linked, glucose substituted (rxn10302_c), EC 2.4.1.52
   24 UDP-glucose + Anteisoheptadecanoyllipoteichoic acid (n=24), linked, unsubstituted <-> 24 UDP + Anteisoheptadecanoyllipoteichoic acid (n=24), linked, glucose substituted  (cytosol)
   Genes: 1598_._335_._peg_._1605

270. anteisoheptadecanoyl-lipoteichoic acid synthesis (n=24), unlinked, D-alanine substituted (rxn10320_c)
   24 ATP + 24 D-Alanine + Anteisoheptadecanoyllipoteichoic acid (n=24), linked, unsubstituted -> 24 PPi + 24 AMP + 48 H+ + Anteisoheptadecanoyllipoteichoic acid (n=24), linked, D-alanine substituted  (cytosol)
   Genes: 1598_._335_._peg_._1981

271. anteisoheptadecanoyl-lipoteichoic acid synthesis (n=24), linked, N-acetylglucosamine substituted (rxn10311_c), EC 2.7.8.-
   24 UDP-N-acetylglucosamine + Anteisoheptadecanoyllipoteichoic acid (n=24), linked, unsubstituted -> 24 UDP + Anteisoheptadecanoyllipoteichoic acid (n=24), linked, N-acetyl-D-glucosamine  (cytosol)

272. biotin-carboxyl-carrier-protein:carbon-dioxide ligase (ADP-forming) (rxn06672_c), EC 6.3.4.14
   ATP + H2CO3 + Holo-[carboxylase] <-> ADP + Phosphate + H+ + Carboxybiotin-carboxyl-carrier protein  (cytosol)
   Genes: (1598_._335_._peg_._545 or 1598_._335_._peg_._546) and 1598_._335_._peg_._1498 and 1598_._335_._peg_._543

273. Acetyl-CoA:carbon-dioxide ligase (ADP-forming) (rxn06673_c), EC 6.4.1.2
   Acetyl-CoA + Carboxybiotin-carboxyl-carrier protein -> Malonyl-CoA + Holo-[carboxylase]  (cytosol)
   Genes: 1598_._335_._peg_._547 and 1598_._335_._peg_._548

274. NADH dehydrogenase (menaquinone-8 & 0 protons) (rxn08971_c), EC 1.6.5.3
   NADH + H+ + Menaquinone 8 -> NAD + Menaquinol 8  (cytosol)
   Genes: 1598_._335_._peg_._1137

275. L-Lactate dehydrogenase (menaquinone) (rxn08793_c), EC 1.1.2.3
   L-Lactate + Menaquinone 8 -> Pyruvate + Menaquinol 8  (cytosol)
   Genes: 1598_._335_._peg_._1109 or 1598_._335_._peg_._1253 or 1598_._335_._peg_._1652 or 1598_._335_._peg_._2056 or 1598_._335_._peg_._2161 or 1598_._335_._peg_._461

276. S-Adenosyl-L-methionine:unsaturated-phospholipid methyltransferase (methenylating) (rxn06372_c), EC 2.1.1.16
   S-Adenosyl-L-methionine + Phospholipid olefinic fatty acid <-> S-Adenosyl-homocysteine + H+ + Phospholipid methylene fatty acid  (cytosol)
   Genes: 1598_._335_._peg_._212

277. S-adenosylmethione:2-demthylmenaquinone methyltransferase (menaquinone 7) (rxn13661_c)
   S-Adenosyl-homocysteine + H+ + Menaquinone 7 -> S-Adenosyl-L-methionine + 2dmmq7  (cytosol)

278. S-adenosylmethione:2-demethylmenaquinone methyltransferase (rxn10094_c)
   S-Adenosyl-L-methionine + 2-Demethylmenaquinone 8 -> S-Adenosyl-homocysteine + H+ + Menaquinone 8  (cytosol)

279. 1,4-dihydroxy-2-naphthoate octaprenyltransferase (rxn05267_c)
   NADH + CO2 + PPi + H+ + 2dmmq7 -> NAD + 1-4-Dihydroxy-2-naphthoate + all-trans-Heptaprenyl diphosphate  (cytosol)